# Nucleotide excision repair - Francisella tularensis subsp. novicida F6168
KEGG pathway ftd03420
Organism: Francisella tularensis subsp. novicida F6168 (Prokaryotes > Bacteria > other Gammaproteobacteria > Francisella)
Derived from the reference map by orthology, which does not show that the pathway is active here.
Class: Genetic Information Processing > Replication and repair

Nucleotide excision repair (NER) is a mechanism to recognize and repair bulky DNA damage caused by compounds, environmental carcinogens, and exposure to UV-light. In humans hereditary defects in the NER pathway are linked to at least three diseases: xeroderma pigmentosum (XP), Cockayne syndrome (CS), and trichothiodystrophy (TTD). The repair of damaged DNA involves at least 30 polypeptides within two different sub-pathways of NER known as transcription-coupled repair (TCR-NER) and global genome repair (GGR-NER). TCR refers to the expedited repair of lesions located in the actively transcribed strand of genes by RNA polymerase II (RNAP II). In GGR-NER the first step of damage recognition involves XPC-hHR23B complex together with XPE complex (in prokaryotes, uvrAB complex). The following steps of GGR-NER and TCR-NER are similar.

Genes
- mfd (AS84_1485): transcription-repair coupling factor [K03723; EC 5.6.2.4]
- uvrA (AS84_2): excinuclease ABC subunit A [K03701]
- uvrB (AS84_1340): excinuclease ABC subunit B [K03702]
- uvrC (AS84_1862): excinuclease ABC subunit C [K03703]
- uvrD (AS84_899): DNA helicase II [K03657; EC 5.6.2.4]
- polA (AS84_889): DNA polymerase I [K02335; EC 2.7.7.7]
- ligA (AS84_1163): DNA ligase, NAD-dependent [K01972; EC 6.5.1.2]
